One subsystem of . (ModelSEED/MicrobiomeNotebooks), a genome-scale metabolic model of Eubacterium ventriosum ATCC 27560: 6 reactions and 1 gene.
The model file names no subsystems; reactions are grouped by the subsystem or pathway that their identifiers have in BiGG, VMH, KEGG or MetaCyc, so a group may be only a fragment of its pathway.

- ATP + Riboflavin <=> ADP + FMN + H+ in the cytosol. ATP:riboflavin 5'-phosphotransferase (EC 2.7.1.26), encoded by KGLJGB_10195.
- ATP + FMN => PPi + FAD in the cytosol. ATP:FMN adenylyltransferase (EC 2.7.7.2), encoded by KGLJGB_10195.
- 3 H2O + GTP => 2,5-Diamino-6-(5'-phosphoribosylamino)-4-pyrimidineone + PPi + Formate + 3 H+ in the cytosol. GTP 7,8-8,9-dihydrolase (diphosphate-forming) (EC 3.5.4.25), no gene assigned.
- NADH + H+ + 2,5-Diamino-6-(5'-phosphoribosylamino)-4-pyrimidineone => 2,5-diamino-6-ribitylamino-4(3H)-pyrimidinone 5'-phosphate + NAD in the cytosol. 2,5-diamino-6-(5-phospho-D-ribitylamino)pyrimidin-4(3H)-one:NAD+ 1'-oxidoreductase (EC 1.1.1.302), no gene assigned.
- H2O + H+ + 2,5-diamino-6-ribitylamino-4(3H)-pyrimidinone 5'-phosphate => NH3 + 5-Amino-6--5-phosphoribitylaminouracil in the cytosol. 2,5-diamino-6-ribitylamino-4(3H)-pyrimidinone 5'-phosphate deaminase (EC 3.5.4.-), no gene assigned.
- 5-Amino-6--5-phosphoribitylaminouracil + H2O => 4--1-D-Ribitylamino-5-aminouracil + Phosphate in the cytosol. pyrimidine phosphatase (EC 3.1.3.-, 3.1.3.104), no gene assigned.

Subsystem: Riboflavin metabolism